Pathway: Carbon metabolism - Lacticaseibacillus paracasei subsp. paracasei 8700:2
KEGG pathway lpi01200
Organism: Lacticaseibacillus paracasei subsp. paracasei 8700:2 (Prokaryotes > Bacteria > Bacilli > Lacticaseibacillus)
Projected from a reference pathway through KEGG orthologs, so not all of it need apply to this organism.
Class: Pathway map

Glycolysis (Embden-Meyerhof pathway), glucose => pyruvate (module M00001, complete in this genome)
1. alpha-D-Glucose => alpha-D-Glucose 6-phosphate. ATP + alpha-D-Glucose <=> ADP + alpha-D-Glucose 6-phosphate (R01786, EC 2.7.1.2). Catalysed by glucokinase: LBPG_00934.
2. alpha-D-Glucose 6-phosphate <=> D-Fructose 6-phosphate (R13199, EC 5.3.1.9). Catalysed by glucose-6-phosphate isomerase: LBPG_00691.
3. D-Fructose 6-phosphate => D-Fructose 1,6-bisphosphate. ATP + D-Fructose 6-phosphate <=> ADP + D-Fructose 1,6-bisphosphate (R00756, EC 2.7.1.11). Catalysed by 6-phosphofructokinase 1: LBPG_00472.
4. D-Fructose 1,6-bisphosphate <=> Glycerone phosphate + D-Glyceraldehyde 3-phosphate (R01068, EC 4.1.2.13). Catalysed by fructose-bisphosphate aldolase, class II: LBPG_01726, LBPG_02521, LBPG_02539, LBPG_02618.
5. Glycerone phosphate <=> D-Glyceraldehyde 3-phosphate. D-Glyceraldehyde 3-phosphate <=> Glycerone phosphate (R01015, EC 5.3.1.1). Catalysed by triosephosphate isomerase (TIM): LBPG_00140, LBPG_01289.
6. D-Glyceraldehyde 3-phosphate <=> 3-Phospho-D-glyceroyl phosphate. D-Glyceraldehyde 3-phosphate + Orthophosphate + NAD+ <=> 3-Phospho-D-glyceroyl phosphate + NADH + H+ (R01061, EC 1.2.1.12). Catalysed by glyceraldehyde 3-phosphate dehydrogenase (phosphorylating): LBPG_00138.
7. 3-Phospho-D-glyceroyl phosphate <=> 3-Phospho-D-glycerate. ATP + 3-Phospho-D-glycerate <=> ADP + 3-Phospho-D-glyceroyl phosphate (R01512, EC 2.7.2.3). Catalysed by phosphoglycerate kinase: LBPG_00139.
8. 3-Phospho-D-glycerate <=> 2-Phospho-D-glycerate. 2-Phospho-D-glycerate <=> 3-Phospho-D-glycerate (R01518, EC 5.4.2.11). Catalysed by 2,3-bisphosphoglycerate-dependent phosphoglycerate mutase: LBPG_02054, LBPG_02262.
9. 2-Phospho-D-glycerate <=> Phosphoenolpyruvate. 2-Phospho-D-glycerate <=> Phosphoenolpyruvate + H2O (R00658, EC 4.2.1.11). Catalysed by enolase 1/2/3: LBPG_00141, LBPG_02356.
10. Phosphoenolpyruvate => Pyruvate. ATP + Pyruvate <=> ADP + Phosphoenolpyruvate (R00200, EC 2.7.1.40). Catalysed by pyruvate kinase: LBPG_00471.

Pentose phosphate pathway, oxidative phase, glucose-6P => ribulose-5P (module M00006, complete in this genome)
1. beta-D-Glucose 6-phosphate => D-Glucono-1,5-lactone 6-phosphate. beta-D-Glucose 6-phosphate + NADP+ <=> D-Glucono-1,5-lactone 6-phosphate + NADPH + H+ (R02736, EC 1.1.1.363, 1.1.1.49). Catalysed by glucose-6-phosphate 1-dehydrogenase: LBPG_02841. Alternatively: beta-D-Glucose 6-phosphate + NAD+ <=> D-Glucono-1,5-lactone 6-phosphate + NADH + H+ (R10907, EC 1.1.1.363). Catalysed by glucose-6-phosphate 1-dehydrogenase: LBPG_02841.
2. D-Glucono-1,5-lactone 6-phosphate => 6-Phospho-D-gluconate. D-Glucono-1,5-lactone 6-phosphate + H2O <=> 6-Phospho-D-gluconate (R02035, EC 3.1.1.31). Catalysed by 6-phosphogluconolactonase: LBPG_00077.
3. 6-Phospho-D-gluconate => D-Ribulose 5-phosphate. 6-Phospho-D-gluconate + NADP+ <=> D-Ribulose 5-phosphate + CO2 + NADPH + H+ (R01528, EC 1.1.1.44). Catalysed by 6-phosphogluconate dehydrogenase: LBPG_00958, LBPG_01337, LBPG_01797. Alternatively: 6-Phospho-D-gluconate + NAD+ <=> D-Ribulose 5-phosphate + CO2 + NADH + H+ (R10221, EC 1.1.1.343). Catalysed by 6-phosphogluconate dehydrogenase: LBPG_00958, LBPG_01337, LBPG_01797.

Formaldehyde assimilation, ribulose monophosphate pathway (module M00345, complete in this genome)
1. D-Ribulose 5-phosphate + Formaldehyde <=> D-arabino-Hex-3-ulose 6-phosphate (R05338, EC 4.1.2.43). Catalysed by 3-hexulose-6-phosphate synthase: LBPG_03035.
2. D-arabino-Hex-3-ulose 6-phosphate <=> D-Fructose 6-phosphate (R05339, EC 5.3.1.27). Catalysed by 6-phospho-3-hexuloisomerase: LBPG_03036.
3. D-Fructose 6-phosphate => D-Fructose 1,6-bisphosphate. Reaction R00756 (LBPG_00472), as in step 3 of module M00001.
4. D-Fructose 1,6-bisphosphate <=> D-Glyceraldehyde 3-phosphate. Reaction R01068 (LBPG_01726, LBPG_02521, LBPG_02539, LBPG_02618), as in step 4 of module M00001.

Cysteine biosynthesis, serine => cysteine (module M00021, complete in this genome)
1. L-Serine => O-Acetyl-L-serine. L-Serine + Acetyl-CoA <=> O-Acetyl-L-serine + CoA (R00586, EC 2.3.1.30). Catalysed by serine O-acetyltransferase: LBPG_02660.
2. O-Acetyl-L-serine + Hydrogen sulfide => L-Cysteine. O-Acetyl-L-serine + Hydrogen sulfide <=> L-Cysteine + Acetate (R00897, EC 2.5.1.47). Catalysed by cysteine synthase: LBPG_02661.

Phosphate acetyltransferase-acetate kinase pathway, acetyl-CoA => acetate (module M00579, complete in this genome)
1. Acetyl-CoA <=> Acetyl phosphate. Acetyl-CoA + Orthophosphate <=> CoA + Acetyl phosphate (R00230, EC 2.3.1.8). Catalysed by phosphate acetyltransferase: LBPG_00174.
2. Acetyl phosphate <=> Acetate. ATP + Acetate <=> ADP + Acetyl phosphate (R00315, EC 2.7.2.1). Catalysed by acetate kinase: LBPG_01723, LBPG_02088.

Pentose phosphate pathway (Pentose phosphate cycle) (module M00004, partly present)
1. beta-D-Glucose 6-phosphate => D-Glucono-1,5-lactone 6-phosphate. Reaction R02736 (LBPG_02841), as in step 1 of module M00006. Alternatively: Reaction R10907 (LBPG_02841), as in step 1 of module M00006.
2. D-Glucono-1,5-lactone 6-phosphate => 6-Phospho-D-gluconate. Reaction R02035 (LBPG_00077), as in step 2 of module M00006.
3. 6-Phospho-D-gluconate => D-Ribulose 5-phosphate. Reaction R01528 (LBPG_00958, LBPG_01337, LBPG_01797), as in step 3 of module M00006. Alternatively: Reaction R10221 (LBPG_00958, LBPG_01337, LBPG_01797), as in step 3 of module M00006.
4. D-Ribulose 5-phosphate <=> D-Xylulose 5-phosphate (R01529, EC 5.1.3.1). Catalysed by ribulose-phosphate 3-epimerase: LBPG_00896.
5. From the product of step 3: D-Ribulose 5-phosphate <=> D-Ribose 5-phosphate. D-Ribose 5-phosphate <=> D-Ribulose 5-phosphate (R01056, EC 5.3.1.6). Catalysed by ribose 5-phosphate isomerase A: LBPG_01266, LBPG_02239.
6. D-Ribose 5-phosphate + D-Xylulose 5-phosphate <=> Sedoheptulose 7-phosphate + D-Glyceraldehyde 3-phosphate. Reaction R01641. No gene is listed for this step.
7. Sedoheptulose 7-phosphate + D-Glyceraldehyde 3-phosphate <=> D-Erythrose 4-phosphate + D-Fructose 6-phosphate. Reaction R08575. No gene is listed for this step.
8. D-Erythrose 4-phosphate + D-Xylulose 5-phosphate <=> D-Fructose 6-phosphate + D-Glyceraldehyde 3-phosphate. Reaction R01067. No gene is listed for this step.
9. D-Fructose 6-phosphate <=> alpha-D-Glucose 6-phosphate. Reaction R13199 (LBPG_00691), as in step 2 of module M00001.
10. alpha-D-Glucose 6-phosphate <=> beta-D-Glucose 6-phosphate (R02739, EC 5.3.1.9). Catalysed by glucose-6-phosphate isomerase: LBPG_00691.

Semi-phosphorylative Entner-Doudoroff pathway, gluconate => glycerate-3P (module M00308, partly present)
1. D-Gluconic acid => 2-Dehydro-3-deoxy-D-gluconate. Reaction R01538. No gene is listed for this step.
2. 2-Dehydro-3-deoxy-D-gluconate => 2-Dehydro-3-deoxy-6-phospho-D-gluconate. ATP + 2-Dehydro-3-deoxy-D-gluconate <=> ADP + 2-Dehydro-3-deoxy-6-phospho-D-gluconate (R01541, EC 2.7.1.45). Catalysed by 2-dehydro-3-deoxygluconokinase: LBPG_01264.
3. 2-Dehydro-3-deoxy-6-phospho-D-gluconate <=> D-Glyceraldehyde 3-phosphate + Pyruvate (R05605, EC 4.1.2.14). Catalysed by 2-dehydro-3-deoxyphosphogluconate aldolase / (4S)-4-hydroxy-2-oxoglutarate aldolase: LBPG_01230, LBPG_01263, LBPG_01306, LBPG_01594.
4. D-Glyceraldehyde 3-phosphate <=> 3-Phospho-D-glyceroyl phosphate. Reaction R01061 (LBPG_00138), as in step 6 of module M00001.
5. 3-Phospho-D-glyceroyl phosphate <=> 3-Phospho-D-glycerate. Reaction R01512 (LBPG_00139), as in step 7 of module M00001.

Further reactions
Acetyl-CoA => Malonyl-CoA. ATP + Acetyl-CoA + HCO3- <=> ADP + Orthophosphate + Malonyl-CoA (R00742, EC 6.4.1.2). Catalysed by acetyl-CoA carboxylase, biotin carboxylase subunit: LBPG_02031; acetyl-CoA carboxylase carboxyl transferase subunit alpha: LBPG_02028; acetyl-CoA carboxylase carboxyl transferase subunit beta: LBPG_02030; acetyl-CoA carboxylase biotin carboxyl carrier protein: LBPG_02033.
Fumarate <=> (S)-Malate. (S)-Malate <=> Fumarate + H2O (R01082, EC 4.2.1.2). Catalysed by fumarate hydratase, class II: LBPG_02321.
Acetoacetyl-CoA <=> Acetyl-CoA. 2 Acetyl-CoA <=> CoA + Acetoacetyl-CoA (R00238, EC 2.3.1.9). Catalysed by acetyl-CoA C-acetyltransferase: LBPG_01061.
D-Erythrose 4-phosphate + Glycerone phosphate => Sedoheptulose 1,7-bisphosphate. Sedoheptulose 1,7-bisphosphate <=> Glycerone phosphate + D-Erythrose 4-phosphate (R01829, EC 4.1.2.13). Catalysed by fructose-bisphosphate aldolase, class II: LBPG_01726, LBPG_02521, LBPG_02539, LBPG_02618.
Pyruvate => Phosphoenolpyruvate. ATP + Pyruvate + Orthophosphate <=> AMP + Phosphoenolpyruvate + Diphosphate (R00206, EC 2.7.9.1). Catalysed by pyruvate, orthophosphate dikinase: LBPG_02260.
Pyruvate => Oxaloacetate. ATP + Pyruvate + HCO3- <=> ADP + Orthophosphate + Oxaloacetate (R00344, EC 6.4.1.1). Catalysed by pyruvate carboxylase: LBPG_00512.
Glycine => L-Serine. 5,10-Methylenetetrahydrofolate + Glycine + H2O <=> Tetrahydrofolate + L-Serine (R00945, EC 2.1.2.1). Catalysed by glycine hydroxymethyltransferase: LBPG_00660.
Glycine => Ammonia. Glycine + Tetrahydrofolate + NAD+ <=> 5,10-Methylenetetrahydrofolate + Ammonia + CO2 + NADH + H+ (R01221, EC 1.4.1.27). Catalysed by dihydrolipoyl dehydrogenase: LBPG_00383, LBPG_00518.
(S)-Malate <=> Pyruvate. (S)-Malate + NAD+ <=> Pyruvate + CO2 + NADH + H+ (R00214, EC 1.1.1.38). Catalysed by malate dehydrogenase (oxaloacetate-decarboxylating): LBPG_01471.
Formate + Tetrahydrofolate => 10-Formyltetrahydrofolate. Tetrahydrofolate + Formate + ATP <=> ADP + Orthophosphate + 10-Formyltetrahydrofolate (R00943, EC 6.3.4.3). Catalysed by formate--tetrahydrofolate ligase: LBPG_00369.
10-Formyltetrahydrofolate => 5,10-Methenyltetrahydrofolate. 5,10-Methenyltetrahydrofolate + H2O <=> 10-Formyltetrahydrofolate + H+ (R01655, EC 3.5.4.9). Catalysed by methylenetetrahydrofolate dehydrogenase (NADP+) / methenyltetrahydrofolate cyclohydrolase: LBPG_00915.
5,10-Methenyltetrahydrofolate => 5,10-Methylenetetrahydrofolate. 5,10-Methylenetetrahydrofolate + NADP+ <=> 5,10-Methenyltetrahydrofolate + NADPH (R01220, EC 1.5.1.5). Catalysed by methylenetetrahydrofolate dehydrogenase (NADP+) / methenyltetrahydrofolate cyclohydrolase: LBPG_00915.
5,10-Methylenetetrahydrofolate => 5-Methyltetrahydrofolate. 5-Methyltetrahydrofolate + NAD+ <=> 5,10-Methylenetetrahydrofolate + NADH + H+ (R07168, EC 1.5.1.54). Catalysed by methylenetetrahydrofolate reductase (NADH): LBPG_02683.
3-Oxopropanoate => Acetyl-CoA. 3-Oxopropanoate + CoA + NAD+ <=> Acetyl-CoA + CO2 + NADH + H+ (R00705, EC 1.2.1.18, 1.2.1.27). Catalysed by malonate-semialdehyde dehydrogenase (acetylating) / methylmalonate-semialdehyde dehydrogenase: LBPG_01787.
3-Oxopropanoate => Acetyl-CoA. 3-Oxopropanoate + CoA + NADP+ <=> Acetyl-CoA + CO2 + NADPH + H+ (R00706, EC 1.2.1.18). Catalysed by malonate-semialdehyde dehydrogenase (acetylating) / methylmalonate-semialdehyde dehydrogenase: LBPG_01787.
Oxaloacetate => Phosphoenolpyruvate. ATP + Oxaloacetate <=> ADP + Phosphoenolpyruvate + CO2 (R00341, EC 4.1.1.49). Catalysed by phosphoenolpyruvate carboxykinase (ATP): LBPG_01091.
Dihydrolipoylprotein => Lipoylprotein. Dihydrolipoylprotein + NAD+ <=> Lipoylprotein + NADH + H+ (R03815, EC 1.8.1.4). Catalysed by dihydrolipoyl dehydrogenase: LBPG_00383, LBPG_00518.
D-Ribose 5-phosphate <=> 5-Phospho-alpha-D-ribose 1-diphosphate. ATP + D-Ribose 5-phosphate <=> AMP + 5-Phospho-alpha-D-ribose 1-diphosphate (R01049, EC 2.7.6.1). Catalysed by ribose-phosphate pyrophosphokinase: LBPG_01146, LBPG_01506.
Pyruvate => Acetyl-CoA. Pyruvate + CoA + NAD+ <=> Acetyl-CoA + CO2 + NADH + H+ (R00209, EC 1.2.1.104). Catalysed by pyruvate dehydrogenase E1 component subunit alpha: LBPG_00521; pyruvate dehydrogenase E1 component subunit beta: LBPG_00520; dihydrolipoyl dehydrogenase: LBPG_00383, LBPG_00518; pyruvate dehydrogenase E2 component (dihydrolipoyllysine-residue acetyltransferase): LBPG_00519.
2-Oxoglutarate => Succinyl-CoA. 2-Oxoglutarate + CoA + NAD+ <=> Succinyl-CoA + CO2 + NADH + H+ (R08549, EC 1.2.1.105). Catalysed by dihydrolipoyl dehydrogenase: LBPG_00383, LBPG_00518.
alpha-D-Glucose 6-phosphate <=> beta-D-Fructose 6-phosphate (R02740, EC 5.3.1.9). Catalysed by glucose-6-phosphate isomerase: LBPG_00691.
L-Serine => Ammonia + Pyruvate. L-Serine <=> Pyruvate + Ammonia (R00220, EC 4.3.1.17, 4.3.1.19). Catalysed by L-serine dehydratase: LBPG_00619, LBPG_00620; threonine dehydratase: LBPG_02096.
D-Gluconic acid => 6-Phospho-D-gluconate. ATP + D-Gluconic acid <=> ADP + 6-Phospho-D-gluconate (R01737, EC 2.7.1.12). Catalysed by gluconokinase: LBPG_01798.
Links beta-D-Glucose and D-Glucono-1,5-lactone. beta-D-Glucose + NAD+ <=> D-Glucono-1,5-lactone + NADH + H+ (R01520, EC 1.1.1.47). Catalysed by glucose 1-dehydrogenase: LBPG_02094.
Links beta-D-Glucose and D-Glucono-1,5-lactone. beta-D-Glucose + NADP+ <=> D-Glucono-1,5-lactone + NADPH + H+ (R01521, EC 1.1.1.47). Catalysed by glucose 1-dehydrogenase: LBPG_02094.

Modules complete in this genome
Cysteine biosynthesis, serine => cysteine (M00021)
Formaldehyde assimilation, ribulose monophosphate pathway (M00345)
Glycolysis, core module involving three-carbon compounds (M00002)
PRPP biosynthesis, ribose-5P => PRPP (M00005)
Pentose phosphate pathway, oxidative phase, glucose-6P => ribulose-5P (M00006)
Glycolysis (Embden-Meyerhof pathway), glucose => pyruvate (M00001)
Phosphate acetyltransferase-acetate kinase pathway, acetyl-CoA => acetate (M00579)
Pentose phosphate pathway, archaea, fructose-6P => ribose-5P (M00580)
Pyruvate oxidation, pyruvate => acetyl-CoA (M00307)
